Amino Sugar and Nucleotide Sugar Metabolism I (SMP0426884)

Organism: Escherichia coli O103:H2 str. 12009
Category: Metabolite Pathway / Metabolic
Propagated by homology from SMP0000905

Description:
The synthesis of amino sugars and nucleotide sugars starts with the phosphorylation of N-Acetylmuramic acid (MurNac) through its transport from the periplasmic space to the cytoplasm. Once in the cytoplasm, MurNac and water undergo a reversible reaction through a N-acetylmuramic acid 6-phosphate etherase, producing a D-lactic acid and N-Acetyl-D-Glucosamine 6-phosphate. This latter compound can also be introduced into the cytoplasm through a phosphorylating PTS permase in the inner membrane that allows for the transport of N-Acetyl-D-glucosamine from the periplasmic space. N-Acetyl-D-Glucosamine 6-phosphate can also be obtained from chitin dependent reactions. Chitin is hydrated through a bifunctional chitinase to produce chitobiose. This in turn gets hydrated by a beta-hexosaminidase to produce N-acetyl-D-glucosamine. The latter undergoes an atp dependent phosphorylation leading to the production of N-Acetyl-D-Glucosamine 6-phosphate. N-Acetyl-D-Glucosamine 6-phosphate is then be deacetylated in order to produce Glucosamine 6-phosphate through a N-acetylglucosamine-6-phosphate deacetylase. This compound can either be isomerized or deaminated into Beta-D-fructofuranose 6-phosphate through a glucosamine-fructose-6-phosphate aminotransferase and a glucosamine-6-phosphate deaminase respectively. Glucosamine 6-phosphate undergoes a reversible reaction to glucosamine 1 phosphate through a phosphoglucosamine mutase. This compound is then acetylated through a bifunctional protein glmU to produce a N-Acetyl glucosamine 1-phosphate. N-Acetyl glucosamine 1-phosphate enters the nucleotide sugar synthesis by reacting with UTP and hydrogen ion through a bifunctional protein glmU releasing pyrophosphate and a Uridine diphosphate-N-acetylglucosamine.This compound can either be isomerized into a UDP-N-acetyl-D-mannosamine or undergo a reaction with phosphoenolpyruvic acid through UDP-N-acetylglucosamine 1-carboxyvinyltransferase releasing a phosphate and a UDP-N-Acetyl-alpha-D-glucosamine-enolpyruvate. UDP-N-acetyl-D-mannosamine undergoes a NAD dependent dehydrogenation through a UDP-N-acetyl-D-mannosamine dehydrogenase, releasing NADH, a hydrogen ion and a UDP-N-Acetyl-alpha-D-mannosaminuronate, This compound is then used in the production of enterobacterial common antigens. UDP-N-Acetyl-alpha-D-glucosamine-enolpyruvate is reduced through a NADPH dependent UDP-N-acetylenolpyruvoylglucosamine reductase, releasing a NADP and a UDP-N-acetyl-alpha-D-muramate. The latter is also involved in the D-glutamine and D-glutamate metabolism.

References:
PMID 6395859, PMID 18334534, PMID 7686882, PMID 8244950, PMID 9278503, PMID 16738553, PMID 8407787, PMID 8083170, PMID 2457575, PMID 2411636, PMID 2960675, PMID 8764513